AGORA2 Escherichia coli KTE138: Inositol phosphate metabolism
Organism: Escherichia coli KTE138
9 reactions and 9 genes.

1. 1-Phosphatidyl-1D-Myo-Inositol-3, 4-Bisphosphate 4-Phosphohydrolase (HMR_6549), EC 3.1.3.66
   Water + 1-phosphatidyl-1D-myo-inositol 3,4-bisphosphate(5-) => 1-phosphatidyl-1D-myo-inositol 3-phosphate(3-) + hydrogenphosphate  (cytosol)
   Genes: WK1_RS00850

2. Inositol-1, 4, 5-Trisphosphate 3-Kinase (MI145PK)
   ATP + 1D-myo-inositol 1,4,5-trisphosphate(6-) => ADP + proton + 1D-myo-inositol 1,3,4,5-tetrakisphosphate(8-)  (cytosol)
   Genes: WK1_RS17285 or WP_000570540.1

3. Myo-Inositol 1-Phosphatase (MI1PP), EC 3.1.3.25
   Water + 1D-myo-inositol 1-phosphate(2-) => myo-inositol + hydrogenphosphate  (cytosol)
   Genes: WK1_RS09200

4. Inositol-3, 4-Bisphosphate 4-Phosphatase (MI34PP), EC 3.1.3.66
   Water + 1D-myo-Inositol 3,4-bisphosphate => 1D-myo-inositol 3-phosphate(2-) + hydrogenphosphate  (cytosol)
   Genes: WK1_RS00850

5. Myo-Inositol 3-Phosphatase (MI3PP), EC 3.1.3.25
   Water + 1D-myo-inositol 3-phosphate(2-) => myo-inositol + hydrogenphosphate  (cytosol)
   Genes: WK1_RS09200

6. Myo-Inositol 4-Phosphatase (MI4PP), EC 3.1.3.25
   Water + 1D-myo-inositol 4-phosphate(2-) => myo-inositol + hydrogenphosphate  (cytosol)
   Genes: WK1_RS09200

7. myo-Inositol-hexakisphosphate 6-phosphohydrolase (MINOHPPH)
   Water + myo-inositol hexakisphosphate(12-) <=> myo-inositol 1,3,4,5,6-pentakisphosphate(10-) + hydrogenphosphate  (cytosol)
   Genes: WP_001132955.1 or WK1_RS00145

8. Phosphatidylinositol-3,4,5-trisphosphate 3-phosphohydrolase (PITPPH)
   Water + 1-phosphatidyl-1D-myo-inositol 3,4,5-trisphosphate(7-) <=> phosphatidylinositol 4,5-bisphosphate + hydrogenphosphate  (cytosol)
   Genes: WP_000491497.1

9. ATP:1-phosphatidyl-1D-myo-inositol-4-phosphate 5-phosphotransferase (PMIPPT)
   ATP + 1-phosphatidyl-1D-myo-inositol 4-phosphate(3-) <=> ADP + proton + phosphatidylinositol 4,5-bisphosphate  (cytosol)
   Genes: WP_000818618.1 or WP_000193393.1

Genes: WK1_RS00850, WK1_RS17285, WP_000570540.1, WK1_RS09200, WP_001132955.1, WK1_RS00145, WP_000491497.1, WP_000818618.1, WP_000193393.1